iPae_1146_medium (maxm4/paSAmcs): Exchange and demand reactions
Organism: Pseudomonas aeruginosa PAO1
1 reaction.

Boundary reactions, extracellular, leaves the system: pyocyanin.